Cardiolipin Biosynthesis CL(a-13:0/i-19:0/a-15:0/a-15:0) (SMP0047551, PW048457)

Organism: Homo sapiens
Category: Disease

Summary:
Cardiolipin (CL) is an important component of the inner mitochondrial membrane where it constitutes about 20% of the total lipid composition. It is essential for the optimal function of numerous enzymes that are involved in mitochondrial energy metabolism. (Wikipedia) Cardiolipin biosynthesis occurs mainly in the mitochondria, but there also exists an alternative synthesis route for CDP-diacylglycerol that takes place in the endoplasmic reticulum. This second route may supplement this pathway. All membrane-localized enzymes are coloured dark green in the image. First, dihydroxyacetone phosphate (or glycerone phosphate) from glycolysis is used by the cytosolic enzyme glycerol-3-phosphate dehydrogenase [NAD(+)] to synthesize sn-glycerol 3-phosphate. Second, the mitochondrial outer membrane enzyme glycerol-3-phosphate acyltransferase esterifies an acyl-group to the sn-1 position of sn-glycerol 3-phosphate to form 1-acyl-sn-glycerol 3-phosphate (lysophosphatidic acid or LPA). Third, the enzyme 1-acyl-sn-glycerol-3-phosphate acyltransferase converts LPA into phosphatidic acid (PA or 1,2-diacyl-sn-glycerol 3-phosphate) by esterifying an acyl-group to the sn-2 position of the glycerol backbone. PA is then transferred to the inner mitochondrial membrane to continue cardiolipin synthesis. Fourth, magnesium-dependent phosphatidate cytidylyltransferase catalyzes the conversion of PA into CDP-diacylglycerol. Fifth, CDP-diacylglycerol--glycerol-3-phosphate 3-phosphatidyltransferase synthesizes phosphatidylglycerophosphate (PGP). Sixth, phosphatidylglycerophosphatase and protein-tyrosine phosphatase dephosphorylates PGP to form phosphatidylglycerol (PG). Last, cardiolipin synthase catalyzes the synthesis of cardiolipin by transferring a phosphatidyl group from a second CDP-diacylglycerol to PG. It requires a divalent metal cation cofactor. Newly synthesized cardiolipins undergo remodeling, a process carried out by the enzyme tafazzin. A mutated tafazzin gene disrupts this post-synthetic remodeling and causes Barth syndrome (BTHS), an X-linked human disease (PMID: 16973164). BTHS patients seem to lack acyl specificity and consequently, many potential cardiolipin species can exist (PMID: 16226238).

Proteins:
Phosphatidate cytidylyltransferase 2 (CDS2, O95674); Cardiolipin synthase (CRLS1, Q9UJA2); CDP-diacylglycerol--glycerol-3-phosphate 3-phosphatidyltransferase, mitochondrial (PGS1, Q32NB8); Glycerol-3-phosphate acyltransferase 1, mitochondrial (GPAM, Q9HCL2); Glycerol-3-phosphate dehydrogenase [NAD(+)], cytoplasmic (GPD1, P21695); Phosphatidylglycerophosphatase and protein-tyrosine phosphatase 1 (PTPMT1, Q8WUK0); 1-acyl-sn-glycerol-3-phosphate acyltransferase epsilon (AGPAT5, Q9NUQ2)

Metabolites:
Anteisotridecanoyl-CoA; CDP-DG(a-13:0/i-19:0); CDP-DG(a-15:0/a-15:0); CL(a-13:0/i-19:0/a-15:0/a-15:0); Coenzyme A; Cytidine monophosphate; Cytidine triphosphate; Dihydroxyacetone phosphate; Glycerol 3-phosphate; Hydrogen Ion; Isononadecanoyl-CoA; LPA(a-13:0/0:0); NAD; NADH; PA(a-13:0/i-19:0); PG(a-13:0/i-19:0); PGP(a-13:0/i-19:0); Phosphate; Pyrophosphate; Water

Steps:
1. NADH + Dihydroxyacetone phosphate + Hydrogen Ion => NAD + Glycerol 3-phosphate; catalysed by Glycerol-3-phosphate dehydrogenase [NAD(+)], cytoplasmic (GPD1)
2. Anteisotridecanoyl-CoA + Glycerol 3-phosphate => Coenzyme A + LPA(a-13:0/0:0); catalysed by Glycerol-3-phosphate acyltransferase 1, mitochondrial (GPAM)
3. LPA(a-13:0/0:0) + Isononadecanoyl-CoA => Coenzyme A + PA(a-13:0/i-19:0); catalysed by 1-acyl-sn-glycerol-3-phosphate acyltransferase epsilon (AGPAT5)
4. Cytidine triphosphate + PA(a-13:0/i-19:0) => CDP-DG(a-13:0/i-19:0) + Pyrophosphate; catalysed by Phosphatidate cytidylyltransferase 2 (CDS2); EC 2.7.7.41
5. CDP-DG(a-13:0/i-19:0) + Glycerol 3-phosphate => Cytidine monophosphate + PGP(a-13:0/i-19:0); catalysed by CDP-diacylglycerol--glycerol-3-phosphate 3-phosphatidyltransferase, mitochondrial (PGS1); EC 2.7.8.5
6. Water + PGP(a-13:0/i-19:0) => PG(a-13:0/i-19:0) + Phosphate; catalysed by Phosphatidylglycerophosphatase and protein-tyrosine phosphatase 1 (PTPMT1)
7. PG(a-13:0/i-19:0) + CDP-DG(a-15:0/a-15:0) => Cytidine monophosphate + CL(a-13:0/i-19:0/a-15:0/a-15:0); catalysed by Cardiolipin synthase (CRLS1)

Linked pathways:
Glycolysis via Dihydroxyacetone phosphate

References:
PMID 16678169, PMID 21173190, PMID 22409430, PMID 18238778, PMID 16460752, PMID 24549054, PMID 7772607, PMID 14702039, PMID 17974005